# Biosynthesis of secondary metabolites - Phaeobacter sp. G2 (part 1 of 2)
KEGG pathway phae01110
Organism: Phaeobacter sp. G2 (Prokaryotes > Bacteria > Alphaproteobacteria > Phaeobacter)
Genes are placed on KEGG's reference pathway by orthology. The organism may not use every step.
Class: Pathway map

Valine/isoleucine biosynthesis, pyruvate => valine / 2-oxobutanoate => isoleucine (module M00019, complete in this genome):
1) Pyruvate <=> (S)-2-Acetolactate. (S)-2-Acetolactate + CO2 <=> 2 Pyruvate (R00226, EC 2.2.1.6). Catalysed by acetolactate synthase I/II/III large subunit: N1037_10290, N1037_15465, N1037_16765, N1037_22485; acetolactate synthase I/III small subunit: ilvN (N1037_15470).
2) (S)-2-Acetolactate <=> 3-Hydroxy-3-methyl-2-oxobutanoic acid (R05071, EC 1.1.1.86). Catalysed by ketol-acid reductoisomerase: ilvC (N1037_07030).
3) 3-Hydroxy-3-methyl-2-oxobutanoic acid <=> (R)-2,3-Dihydroxy-3-methylbutanoate. (R)-2,3-Dihydroxy-3-methylbutanoate + NADP+ <=> 3-Hydroxy-3-methyl-2-oxobutanoic acid + NADPH + H+ (R04440, EC 1.1.1.86). Catalysed by ketol-acid reductoisomerase: ilvC.
* Alternative to steps 2-3: (S)-2-Acetolactate => (R)-2,3-Dihydroxy-3-methylbutanoate. (R)-2,3-Dihydroxy-3-methylbutanoate + NADP+ <=> (S)-2-Acetolactate + NADPH + H+ (R04439, EC 1.1.1.86). Catalysed by ketol-acid reductoisomerase: ilvC.
4) (R)-2,3-Dihydroxy-3-methylbutanoate <=> 3-Methyl-2-oxobutanoic acid. (R)-2,3-Dihydroxy-3-methylbutanoate <=> 3-Methyl-2-oxobutanoic acid + H2O (R04441, EC 4.2.1.9). Catalysed by dihydroxy-acid dehydratase: ilvD (N1037_18700).
5) 3-Methyl-2-oxobutanoic acid <=> L-Valine. L-Valine + 2-Oxoglutarate <=> 3-Methyl-2-oxobutanoic acid + L-Glutamate (R01214, EC 2.6.1.42). Catalysed by branched-chain amino acid aminotransferase: N1037_00780, N1037_01245, N1037_04550.
6) New starting compound: 2-Oxobutanoate <=> (S)-2-Aceto-2-hydroxybutanoate. Pyruvate + 2-Oxobutanoate <=> (S)-2-Aceto-2-hydroxybutanoate + CO2 (R08648, EC 2.2.1.6). Catalysed by acetolactate synthase I/II/III large subunit: N1037_10290, N1037_15465, N1037_16765, N1037_22485; acetolactate synthase I/III small subunit: ilvN.
7) (S)-2-Aceto-2-hydroxybutanoate <=> (R)-3-Hydroxy-3-methyl-2-oxopentanoate (R05069, EC 1.1.1.86). Catalysed by ketol-acid reductoisomerase: ilvC.
8) (R)-3-Hydroxy-3-methyl-2-oxopentanoate <=> (R)-2,3-Dihydroxy-3-methylpentanoate. (R)-2,3-Dihydroxy-3-methylpentanoate + NADP+ <=> (R)-3-Hydroxy-3-methyl-2-oxopentanoate + NADPH + H+ (R05068, EC 1.1.1.86). Catalysed by ketol-acid reductoisomerase: ilvC.
9) (R)-2,3-Dihydroxy-3-methylpentanoate <=> (S)-3-Methyl-2-oxopentanoic acid. (R)-2,3-Dihydroxy-3-methylpentanoate <=> (S)-3-Methyl-2-oxopentanoic acid + H2O (R05070, EC 4.2.1.9). Catalysed by dihydroxy-acid dehydratase: ilvD.
10) (S)-3-Methyl-2-oxopentanoic acid <=> L-Isoleucine. L-Isoleucine + 2-Oxoglutarate <=> (S)-3-Methyl-2-oxopentanoic acid + L-Glutamate (R02199, EC 2.6.1.42). Catalysed by branched-chain amino acid aminotransferase: N1037_00780, N1037_01245, N1037_04550.

Histidine biosynthesis, PRPP => histidine (module M00026, complete in this genome):
1) 5-Phospho-alpha-D-ribose 1-diphosphate <=> 1-(5-Phospho-D-ribosyl)-ATP. 1-(5-Phospho-D-ribosyl)-ATP + Diphosphate <=> ATP + 5-Phospho-alpha-D-ribose 1-diphosphate (R01071, EC 2.4.2.17). Catalysed by ATP phosphoribosyltransferase: hisG (N1037_07485); ATP phosphoribosyltransferase regulatory subunit: N1037_07480.
2) 1-(5-Phospho-D-ribosyl)-ATP <=> Phosphoribosyl-AMP. 1-(5-Phospho-D-ribosyl)-ATP + H2O <=> Phosphoribosyl-AMP + Diphosphate (R04035, EC 3.6.1.31). Catalysed by phosphoribosyl-ATP pyrophosphohydrolase: N1037_08805.
3) Phosphoribosyl-AMP <=> 5-(5-Phospho-D-ribosylaminoformimino)-1-(5-phosphoribosyl)-imidazole-4-carboxamide. Phosphoribosyl-AMP + H2O <=> 5-(5-Phospho-D-ribosylaminoformimino)-1-(5-phosphoribosyl)-imidazole-4-carboxamide (R04037, EC 3.5.4.19). Catalysed by phosphoribosyl-AMP cyclohydrolase: hisI (N1037_11165).
4) 5-(5-Phospho-D-ribosylaminoformimino)-1-(5-phosphoribosyl)-imidazole-4-carboxamide <=> N-(5'-Phospho-D-1'-ribulosylformimino)-5-amino-1-(5''-phospho-D-ribosyl)-4-imidazolecarboxamide (R04640, EC 5.3.1.16). Catalysed by phosphoribosylformimino-5-aminoimidazole carboxamide ribotide isomerase: hisA (N1037_08820), N1037_13045.
5) N-(5'-Phospho-D-1'-ribulosylformimino)-5-amino-1-(5''-phospho-D-ribosyl)-4-imidazolecarboxamide <=> D-erythro-1-(Imidazol-4-yl)glycerol 3-phosphate. N-(5'-Phospho-D-1'-ribulosylformimino)-5-amino-1-(5''-phospho-D-ribosyl)-4-imidazolecarboxamide + L-Glutamine <=> D-erythro-1-(Imidazol-4-yl)glycerol 3-phosphate + 1-(5'-Phosphoribosyl)-5-amino-4-imidazolecarboxamide + L-Glutamate (R04558, EC 4.3.2.10). Catalysed by imidazole glycerol-phosphate synthase subunit HisF: hisF (N1037_08810); imidazole glycerol-phosphate synthase subunit HisH: hisH (N1037_08845).
6) D-erythro-1-(Imidazol-4-yl)glycerol 3-phosphate <=> 3-(Imidazol-4-yl)-2-oxopropyl phosphate. D-erythro-1-(Imidazol-4-yl)glycerol 3-phosphate <=> 3-(Imidazol-4-yl)-2-oxopropyl phosphate + H2O (R03457, EC 4.2.1.19). Catalysed by imidazoleglycerol-phosphate dehydratase: hisB (N1037_08850).
7) 3-(Imidazol-4-yl)-2-oxopropyl phosphate <=> L-Histidinol phosphate. L-Histidinol phosphate + 2-Oxoglutarate <=> 3-(Imidazol-4-yl)-2-oxopropyl phosphate + L-Glutamate (R03243, EC 2.6.1.9). Catalysed by histidinol-phosphate aminotransferase: N1037_15835, hisC (N1037_16530).
8) L-Histidinol phosphate <=> L-Histidinol. L-Histidinol phosphate + H2O <=> L-Histidinol + Orthophosphate (R03013, EC 3.1.3.15). Catalysed by histidinol-phosphatase: hisN (N1037_07285).
9) L-Histidinol <=> L-Histidinal. L-Histidinol + NAD+ <=> L-Histidinal + NADH + H+ (R03012, EC 1.1.1.23). Catalysed by histidinol dehydrogenase: hisD (N1037_18920).
10) L-Histidinal <=> L-Histidine. L-Histidinal + H2O + NAD+ <=> L-Histidine + NADH + H+ (R01163, EC 1.1.1.23). Catalysed by histidinol dehydrogenase: hisD.

C5 isoprenoid biosynthesis, non-mevalonate pathway (module M00096, complete in this genome):
1) D-Glyceraldehyde 3-phosphate + Pyruvate <=> 1-Deoxy-D-xylulose 5-phosphate. Pyruvate + D-Glyceraldehyde 3-phosphate <=> 1-Deoxy-D-xylulose 5-phosphate + CO2 (R05636, EC 2.2.1.7). Catalysed by 1-deoxy-D-xylulose-5-phosphate synthase: dxs (N1037_01215).
2) 1-Deoxy-D-xylulose 5-phosphate <=> 2-C-Methyl-D-erythritol 4-phosphate. 2-C-Methyl-D-erythritol 4-phosphate + NADP+ <=> 1-Deoxy-D-xylulose 5-phosphate + NADPH + H+ (R05688, EC 1.1.1.267). Catalysed by 1-deoxy-D-xylulose-5-phosphate reductoisomerase: dxr (N1037_11085).
3) 2-C-Methyl-D-erythritol 4-phosphate <=> 4-(Cytidine 5'-diphospho)-2-C-methyl-D-erythritol. 2-C-Methyl-D-erythritol 4-phosphate + CTP <=> 4-(Cytidine 5'-diphospho)-2-C-methyl-D-erythritol + Diphosphate (R05633, EC 2.7.7.60). Catalysed by 2-C-methyl-D-erythritol 4-phosphate cytidylyltransferase / 2-C-methyl-D-erythritol 2,4-cyclodiphosphate synthase: ispF (N1037_11375).
4) 4-(Cytidine 5'-diphospho)-2-C-methyl-D-erythritol <=> 2-Phospho-4-(cytidine 5'-diphospho)-2-C-methyl-D-erythritol. 4-(Cytidine 5'-diphospho)-2-C-methyl-D-erythritol + ATP <=> 2-Phospho-4-(cytidine 5'-diphospho)-2-C-methyl-D-erythritol + ADP (R05634, EC 2.7.1.148). Catalysed by 4-diphosphocytidyl-2-C-methyl-D-erythritol kinase: N1037_04185.
5) 2-Phospho-4-(cytidine 5'-diphospho)-2-C-methyl-D-erythritol <=> 2-C-Methyl-D-erythritol 2,4-cyclodiphosphate. 2-Phospho-4-(cytidine 5'-diphospho)-2-C-methyl-D-erythritol <=> 2-C-Methyl-D-erythritol 2,4-cyclodiphosphate + CMP (R05637, EC 4.6.1.12). Catalysed by 2-C-methyl-D-erythritol 4-phosphate cytidylyltransferase / 2-C-methyl-D-erythritol 2,4-cyclodiphosphate synthase: ispF.
6) 2-C-Methyl-D-erythritol 2,4-cyclodiphosphate <=> 1-Hydroxy-2-methyl-2-butenyl 4-diphosphate. 2-C-Methyl-D-erythritol 2,4-cyclodiphosphate + 2 Reduced ferredoxin <=> 1-Hydroxy-2-methyl-2-butenyl 4-diphosphate + H2O + 2 Oxidized ferredoxin (R08689, EC 1.17.7.1). Catalysed by (E)-4-hydroxy-3-methylbut-2-enyl-diphosphate synthase: ispG (N1037_15530). Alternatively: 1-Hydroxy-2-methyl-2-butenyl 4-diphosphate + H2O + Oxidized flavodoxin <=> 2-C-Methyl-D-erythritol 2,4-cyclodiphosphate + Reduced flavodoxin (R10859, EC 1.17.7.3). Catalysed by (E)-4-hydroxy-3-methylbut-2-enyl-diphosphate synthase: ispG.
7) 1-Hydroxy-2-methyl-2-butenyl 4-diphosphate <=> Isopentenyl diphosphate. 1-Hydroxy-2-methyl-2-butenyl 4-diphosphate + 2 Reduced ferredoxin + 2 H+ <=> Isopentenyl diphosphate + 2 Oxidized ferredoxin + H2O (R05884, EC 1.17.7.4). Catalysed by 4-hydroxy-3-methylbut-2-en-1-yl diphosphate reductase: ispH (N1037_02990).
8) Isopentenyl diphosphate <=> Dimethylallyl diphosphate (R01123, EC 5.3.3.2). Catalysed by isopentenyl-diphosphate Delta-isomerase: idi (N1037_01885).

Shikimate pathway, phosphoenolpyruvate + erythrose-4P => chorismate (module M00022, complete in this genome):
1) Phosphoenolpyruvate + D-Erythrose 4-phosphate <=> 2-Dehydro-3-deoxy-D-arabino-heptonate 7-phosphate. Phosphoenolpyruvate + D-Erythrose 4-phosphate + H2O <=> 2-Dehydro-3-deoxy-D-arabino-heptonate 7-phosphate + Orthophosphate (R01826, EC 2.5.1.54). Catalysed by 3-deoxy-7-phosphoheptulonate synthase: N1037_12315, N1037_18235.
2) 2-Dehydro-3-deoxy-D-arabino-heptonate 7-phosphate <=> 3-Dehydroquinate. 2-Dehydro-3-deoxy-D-arabino-heptonate 7-phosphate <=> 3-Dehydroquinate + Orthophosphate (R03083, EC 4.2.3.4). Catalysed by 3-dehydroquinate synthase: aroB (N1037_13165).
3) 3-Dehydroquinate <=> 3-Dehydroshikimate. 3-Dehydroquinate <=> 3-Dehydroshikimate + H2O (R03084, EC 4.2.1.10). Catalysed by 3-dehydroquinate dehydratase II: aroQ (N1037_12175).
4) 3-Dehydroshikimate <=> Shikimate. Shikimate + NADP+ <=> 3-Dehydroshikimate + NADPH + H+ (R02413, EC 1.1.1.25). Catalysed by shikimate dehydrogenase: N1037_00880.
5) Shikimate <=> Shikimate 3-phosphate. ATP + Shikimate <=> ADP + Shikimate 3-phosphate (R02412, EC 2.7.1.71). Catalysed by shikimate kinase: N1037_13170.
6) Shikimate 3-phosphate <=> 5-O-(1-Carboxyvinyl)-3-phosphoshikimate. Phosphoenolpyruvate + Shikimate 3-phosphate <=> Orthophosphate + 5-O-(1-Carboxyvinyl)-3-phosphoshikimate (R03460, EC 2.5.1.19). Catalysed by 3-phosphoshikimate 1-carboxyvinyltransferase: aroA (N1037_17210).
7) 5-O-(1-Carboxyvinyl)-3-phosphoshikimate <=> Chorismate. 5-O-(1-Carboxyvinyl)-3-phosphoshikimate <=> Chorismate + Orthophosphate (R01714, EC 4.2.3.5). Catalysed by chorismate synthase: aroC (N1037_01280).

Tryptophan biosynthesis, chorismate => tryptophan (module M00023, complete in this genome):
1) Chorismate <=> Anthranilate. Chorismate + Ammonia <=> Anthranilate + Pyruvate + H2O (R00985, EC 4.1.3.27). Catalysed by anthranilate synthase component I: trpE (N1037_12540); anthranilate synthase component II: N1037_12550. Alternatively: Chorismate + L-Glutamine <=> Anthranilate + Pyruvate + L-Glutamate (R00986, EC 4.1.3.27). Catalysed by anthranilate synthase component I: trpE; anthranilate synthase component II: N1037_12550.
2) Anthranilate <=> N-(5-Phospho-D-ribosyl)anthranilate. N-(5-Phospho-D-ribosyl)anthranilate + Diphosphate <=> Anthranilate + 5-Phospho-alpha-D-ribose 1-diphosphate (R01073, EC 2.4.2.18). Catalysed by anthranilate phosphoribosyltransferase: trpD (N1037_12555).
3) N-(5-Phospho-D-ribosyl)anthranilate <=> 1-(2-Carboxyphenylamino)-1-deoxy-D-ribulose 5-phosphate (R03509, EC 5.3.1.24). Catalysed by phosphoribosylanthranilate isomerase: N1037_17170.
4) 1-(2-Carboxyphenylamino)-1-deoxy-D-ribulose 5-phosphate <=> Indoleglycerol phosphate. 1-(2-Carboxyphenylamino)-1-deoxy-D-ribulose 5-phosphate <=> Indoleglycerol phosphate + CO2 + H2O (R03508, EC 4.1.1.48). Catalysed by indole-3-glycerol phosphate synthase: trpC (N1037_12565).
5) Indoleglycerol phosphate <=> L-Tryptophan. L-Serine + Indoleglycerol phosphate <=> L-Tryptophan + D-Glyceraldehyde 3-phosphate + H2O (R02722, EC 4.2.1.20). Catalysed by tryptophan synthase alpha chain: trpA (N1037_17125); tryptophan synthase beta chain: trpB (N1037_17165).

Leucine biosynthesis, 2-oxoisovalerate => 2-oxoisocaproate (module M00432, complete in this genome):
1) 3-Methyl-2-oxobutanoic acid + Acetyl-CoA <=> alpha-Isopropylmalate. alpha-Isopropylmalate + CoA <=> Acetyl-CoA + 3-Methyl-2-oxobutanoic acid + H2O (R01213, EC 2.3.3.13). Catalysed by 2-isopropylmalate synthase: N1037_05405, cimA (N1037_11745).
2) alpha-Isopropylmalate <=> (2R,3S)-3-Isopropylmalate. alpha-Isopropylmalate <=> 2-Isopropylmaleate + H2O (R03968, EC 4.2.1.33). Catalysed by 3-isopropylmalate/(R)-2-methylmalate dehydratase large subunit: leuC (N1037_05045), leuC (N1037_18810); 3-isopropylmalate/(R)-2-methylmalate dehydratase small subunit: leuD (N1037_05050), leuD (N1037_18815). Then: (2R,3S)-3-Isopropylmalate <=> 2-Isopropylmaleate + H2O (R04001, EC 4.2.1.33). Catalysed by 3-isopropylmalate/(R)-2-methylmalate dehydratase large subunit: leuC; 3-isopropylmalate/(R)-2-methylmalate dehydratase small subunit: leuD.
3) (2R,3S)-3-Isopropylmalate => 4-Methyl-2-oxopentanoate. (2R,3S)-3-Isopropylmalate + NAD+ <=> (2S)-2-Isopropyl-3-oxosuccinate + NADH + H+ (R04426, EC 1.1.1.85). Catalysed by 3-isopropylmalate dehydrogenase: leuB (N1037_05055), leuB (N1037_18840). Then: 4-Methyl-2-oxopentanoate + CO2 <=> (2S)-2-Isopropyl-3-oxosuccinate (R01652). Non-enzymatic.

dTDP-L-Rha biosynthesis, Glc-1P => dTDP-L-Rha (module M00793, complete in this genome):
1) D-Glucose 1-phosphate <=> dTDP-glucose. dTTP + D-Glucose 1-phosphate <=> Diphosphate + dTDP-glucose (R02328, EC 2.7.7.24). Catalysed by glucose-1-phosphate thymidylyltransferase: rfbA (N1037_21495), rfbA (N1037_21795).
2) dTDP-glucose <=> dTDP-4-oxo-6-deoxy-D-glucose. dTDP-glucose <=> dTDP-4-oxo-6-deoxy-D-glucose + H2O (R06513, EC 4.2.1.46). Catalysed by dTDP-glucose 4,6-dehydratase: rfbB (N1037_21505).
3) dTDP-4-oxo-6-deoxy-D-glucose <=> dTDP-4-dehydro-beta-L-rhamnose (R06514, EC 5.1.3.13). Catalysed by dTDP-4-dehydrorhamnose 3,5-epimerase: rfbC (N1037_18880), rfbC (N1037_21510).
4) dTDP-4-dehydro-beta-L-rhamnose <=> dTDP-L-rhamnose. dTDP-L-rhamnose + NADP+ <=> dTDP-4-dehydro-beta-L-rhamnose + NADPH + H+ (R02777, EC 1.1.1.133). Catalysed by dTDP-4-dehydrorhamnose reductase: rfbD (N1037_21500).

C10-C20 isoprenoid biosynthesis, bacteria (module M00364, complete in this genome):
1) Dimethylallyl diphosphate + Isopentenyl diphosphate <=> Geranyl diphosphate. Dimethylallyl diphosphate + Isopentenyl diphosphate <=> Diphosphate + Geranyl diphosphate (R01658, EC 2.5.1.1). Catalysed by farnesyl diphosphate synthase: N1037_01220.
2) Geranyl diphosphate + Isopentenyl diphosphate <=> trans,trans-Farnesyl diphosphate. Geranyl diphosphate + Isopentenyl diphosphate <=> Diphosphate + trans,trans-Farnesyl diphosphate (R02003, EC 2.5.1.10). Catalysed by farnesyl diphosphate synthase: N1037_01220.
3) trans,trans-Farnesyl diphosphate + Isopentenyl diphosphate <=> Geranylgeranyl diphosphate. Reaction R02061. No gene is listed for this step.

Riboflavin biosynthesis, plants and bacteria, GTP => riboflavin/FMN/FAD (module M00125, partly present):
1) GTP <=> 2,5-Diamino-6-(5-phospho-D-ribosylamino)pyrimidin-4(3H)-one. GTP + 4 H2O <=> Formate + 2,5-Diamino-6-(5-phospho-D-ribosylamino)pyrimidin-4(3H)-one + 2 Orthophosphate (R00425, EC 3.5.4.25). Catalysed by GTP cyclohydrolase II: ribA (N1037_01495); 3,4-dihydroxy 2-butanone 4-phosphate synthase / GTP cyclohydrolase II: ribB (N1037_08195).
2) 2,5-Diamino-6-(5-phospho-D-ribosylamino)pyrimidin-4(3H)-one <=> 5-Amino-6-(5'-phosphoribosylamino)uracil. 2,5-Diamino-6-(5-phospho-D-ribosylamino)pyrimidin-4(3H)-one + H2O <=> 5-Amino-6-(5'-phosphoribosylamino)uracil + Ammonia (R03459, EC 3.5.4.26). Catalysed by diaminohydroxyphosphoribosylaminopyrimidine deaminase / 5-amino-6-(5-phosphoribosylamino)uracil reductase: ribD (N1037_08170).
3) 5-Amino-6-(5'-phosphoribosylamino)uracil <=> 5-Amino-6-(5'-phospho-D-ribitylamino)uracil. 5-Amino-6-(5'-phospho-D-ribitylamino)uracil + NADP+ <=> 5-Amino-6-(5'-phosphoribosylamino)uracil + NADPH + H+ (R03458, EC 1.1.1.193). Catalysed by diaminohydroxyphosphoribosylaminopyrimidine deaminase / 5-amino-6-(5-phosphoribosylamino)uracil reductase: ribD.
4) 5-Amino-6-(5'-phospho-D-ribitylamino)uracil <=> 5-Amino-6-(1-D-ribitylamino)uracil. Reaction R07280. No gene is listed for this step.
5) New starting compound: D-Ribulose 5-phosphate <=> L-3,4-Dihydroxybutan-2-one 4-phosphate. D-Ribulose 5-phosphate <=> L-3,4-Dihydroxybutan-2-one 4-phosphate + Formate (R07281, EC 4.1.99.12). Catalysed by 3,4-dihydroxy 2-butanone 4-phosphate synthase: ribB (N1037_21190); 3,4-dihydroxy 2-butanone 4-phosphate synthase / GTP cyclohydrolase II: ribB.
6) 5-Amino-6-(1-D-ribitylamino)uracil + L-3,4-Dihydroxybutan-2-one 4-phosphate <=> 6,7-Dimethyl-8-(D-ribityl)lumazine. 5-Amino-6-(1-D-ribitylamino)uracil + L-3,4-Dihydroxybutan-2-one 4-phosphate <=> 6,7-Dimethyl-8-(D-ribityl)lumazine + 2 H2O + Orthophosphate (R04457, EC 2.5.1.78). Catalysed by 6,7-dimethyl-8-ribityllumazine synthase: N1037_01300, N1037_08200, N1037_21065.
7) 6,7-Dimethyl-8-(D-ribityl)lumazine <=> Riboflavin. 2 6,7-Dimethyl-8-(D-ribityl)lumazine <=> Riboflavin + 5-Amino-6-(1-D-ribitylamino)uracil (R00066, EC 2.5.1.9). Catalysed by riboflavin synthase: N1037_08190.
8) Riboflavin <=> FMN. ATP + Riboflavin <=> ADP + FMN (R00549, EC 2.7.1.26). Catalysed by riboflavin kinase / FMN adenylyltransferase: N1037_16415, N1037_21060.
9) FMN <=> FAD. ATP + FMN <=> Diphosphate + FAD (R00161, EC 2.7.7.2). Catalysed by riboflavin kinase / FMN adenylyltransferase: N1037_16415, N1037_21060.

Heme biosynthesis, plants and bacteria, glutamate => heme (module M00121, partly present):
1) L-Glutamate <=> L-Glutamyl-tRNA(Glu). tRNA(Glu) + L-Glutamate + ATP <=> L-Glutamyl-tRNA(Glu) + Diphosphate + AMP (R05578, EC 6.1.1.17). Catalysed by glutamyl-tRNA synthetase: gltX (N1037_05430), gltX (N1037_12590).
2) L-Glutamyl-tRNA(Glu) <=> (S)-4-Amino-5-oxopentanoate. Reaction R04109. No gene is listed for this step.
3) (S)-4-Amino-5-oxopentanoate <=> 5-Aminolevulinate. Reaction R02272. No gene is listed for this step.
4) 5-Aminolevulinate <=> Porphobilinogen. 2 5-Aminolevulinate <=> Porphobilinogen + 2 H2O (R00036, EC 4.2.1.24). Catalysed by porphobilinogen synthase: hemB (N1037_11450).
5) Porphobilinogen <=> Hydroxymethylbilane. 4 Porphobilinogen + H2O <=> Hydroxymethylbilane + 4 Ammonia (R00084, EC 2.5.1.61). Catalysed by hydroxymethylbilane synthase: hemC (N1037_03825).
6) Hydroxymethylbilane <=> Uroporphyrinogen III. Hydroxymethylbilane <=> Uroporphyrinogen III + H2O (R03165, EC 4.2.1.75). Catalysed by uroporphyrinogen-III synthase: N1037_01060.
7) Uroporphyrinogen III <=> Coproporphyrinogen III. Uroporphyrinogen III <=> Coproporphyrinogen III + 4 CO2 (R03197, EC 4.1.1.37). Catalysed by uroporphyrinogen decarboxylase: hemE (N1037_03830).
8) Coproporphyrinogen III <=> Protoporphyrinogen IX. Coproporphyrinogen III + Oxygen <=> Protoporphyrinogen IX + 2 CO2 + 2 H2O (R03220, EC 1.3.3.3). Catalysed by coproporphyrinogen III oxidase: hemF (N1037_03810). Alternatively: Coproporphyrinogen III + 2 S-Adenosyl-L-methionine <=> Protoporphyrinogen IX + 2 CO2 + 2 L-Methionine + 2 5'-Deoxyadenosine (R06895, EC 1.3.98.3). Catalysed by oxygen-independent coproporphyrinogen III oxidase: N1037_03695, hemN (N1037_14930).
9) Protoporphyrinogen IX => Protoporphyrin. Protoporphyrinogen IX + 3 Acceptor <=> Protoporphyrin + 3 Reduced acceptor (R12605, EC 1.3.99.-). Catalysed by protoporphyrinogen IX oxidase: N1037_00870.
10) Protoporphyrin <=> Heme. Protoporphyrin + Fe2+ <=> Heme + 2 H+ (R00310, EC 4.98.1.1). Catalysed by protoporphyrin/coproporphyrin ferrochelatase: hemH (N1037_00670).

Lysine biosynthesis, DAP aminotransferase pathway, aspartate => lysine (module M00527, partly present):
1) L-Aspartate <=> 4-Phospho-L-aspartate. ATP + L-Aspartate <=> ADP + 4-Phospho-L-aspartate (R00480, EC 2.7.2.4). Catalysed by aspartate kinase: N1037_15630.
2) 4-Phospho-L-aspartate <=> L-Aspartate 4-semialdehyde. L-Aspartate 4-semialdehyde + Orthophosphate + NADP+ <=> 4-Phospho-L-aspartate + NADPH + H+ (R02291, EC 1.2.1.11). Catalysed by aspartate-semialdehyde dehydrogenase: N1037_02220.
3) L-Aspartate 4-semialdehyde <=> (2S,4S)-4-Hydroxy-2,3,4,5-tetrahydrodipicolinate. L-Aspartate 4-semialdehyde + Pyruvate <=> (2S,4S)-4-Hydroxy-2,3,4,5-tetrahydrodipicolinate + H2O (R10147, EC 4.3.3.7). Catalysed by 4-hydroxy-tetrahydrodipicolinate synthase: N1037_06175, dapA (N1037_18470).
4) (2S,4S)-4-Hydroxy-2,3,4,5-tetrahydrodipicolinate <=> 2,3,4,5-Tetrahydrodipicolinate. 2,3,4,5-Tetrahydrodipicolinate + NAD+ + H2O <=> (2S,4S)-4-Hydroxy-2,3,4,5-tetrahydrodipicolinate + NADH + H+ (R04198, EC 1.17.1.8). Catalysed by 4-hydroxy-tetrahydrodipicolinate reductase: dapB (N1037_19550). Alternatively: 2,3,4,5-Tetrahydrodipicolinate + NADP+ + H2O <=> (2S,4S)-4-Hydroxy-2,3,4,5-tetrahydrodipicolinate + NADPH + H+ (R04199, EC 1.17.1.8). Catalysed by 4-hydroxy-tetrahydrodipicolinate reductase: dapB.
5) 2,3,4,5-Tetrahydrodipicolinate <=> LL-2,6-Diaminoheptanedioate. Reaction R07613. No gene is listed for this step.
6) LL-2,6-Diaminoheptanedioate <=> meso-2,6-Diaminoheptanedioate (R02735, EC 5.1.1.7). Catalysed by diaminopimelate epimerase: dapF (N1037_01330).
7) meso-2,6-Diaminoheptanedioate <=> L-Lysine. meso-2,6-Diaminoheptanedioate <=> L-Lysine + CO2 (R00451, EC 4.1.1.20). Catalysed by diaminopimelate decarboxylase: lysA (N1037_04275).

Siroheme biosynthesis, glutamyl-tRNA => siroheme (module M00846, partly present):
1) L-Glutamyl-tRNA(Glu) <=> (S)-4-Amino-5-oxopentanoate. Reaction R04109. No gene is listed for this step.
2) (S)-4-Amino-5-oxopentanoate <=> 5-Aminolevulinate. Reaction R02272. No gene is listed for this step.
3) 5-Aminolevulinate <=> Porphobilinogen. Reaction R00036 (hemB), as in step 4 of module M00121.
4) Porphobilinogen <=> Hydroxymethylbilane. Reaction R00084 (hemC), as in step 5 of module M00121.
5) Hydroxymethylbilane <=> Uroporphyrinogen III. Reaction R03165 (N1037_01060), as in step 6 of module M00121.
6) Uroporphyrinogen III <=> Precorrin 2. 2 S-Adenosyl-L-methionine + Uroporphyrinogen III <=> 2 S-Adenosyl-L-homocysteine + Precorrin 2 (R03194, EC 2.1.1.107). Catalysed by uroporphyrin-III C-methyltransferase / precorrin-2 dehydrogenase / sirohydrochlorin ferrochelatase: cobA (N1037_02600); uroporphyrin-III C-methyltransferase: cobA (N1037_09760), cobA (N1037_22300).
7) Precorrin 2 <=> Sirohydrochlorin. Precorrin 2 + NAD+ <=> Sirohydrochlorin + NADH + H+ (R03947, EC 1.3.1.76). Catalysed by uroporphyrin-III C-methyltransferase / precorrin-2 dehydrogenase / sirohydrochlorin ferrochelatase: cobA.
8) Sirohydrochlorin <=> Siroheme. Siroheme + 2 H+ <=> Fe2+ + Sirohydrochlorin (R02864, EC 4.99.1.4). Catalysed by uroporphyrin-III C-methyltransferase / precorrin-2 dehydrogenase / sirohydrochlorin ferrochelatase: cobA.

Glyoxylate cycle (module M00012, partly present):
1) Acetyl-CoA + Oxaloacetate <=> Citrate. Citrate + CoA <=> Acetyl-CoA + H2O + Oxaloacetate (R00351, EC 2.3.3.1). Catalysed by citrate synthase: N1037_12595, N1037_20255.
2) Citrate <=> cis-Aconitate. Citrate <=> cis-Aconitate + H2O (R01325, EC 4.2.1.3). Catalysed by aconitate hydratase 2 / 2-methylisocitrate dehydratase: N1037_09965; aconitate hydratase A / 2-methylisocitrate dehydratase: acnA (N1037_10855).
3) cis-Aconitate <=> Isocitrate. Isocitrate <=> cis-Aconitate + H2O (R01900, EC 4.2.1.3). Catalysed by aconitate hydratase 2 / 2-methylisocitrate dehydratase: N1037_09965; aconitate hydratase A / 2-methylisocitrate dehydratase: acnA.
4) Isocitrate <=> Glyoxylate. Reaction R00479. No gene is listed for this step.
5) Acetyl-CoA + Glyoxylate <=> (S)-Malate. (S)-Malate + CoA <=> Acetyl-CoA + H2O + Glyoxylate (R00472, EC 2.3.3.9). Catalysed by malate synthase: N1037_09130.
6) (S)-Malate <=> Oxaloacetate. (S)-Malate + NAD+ <=> Oxaloacetate + NADH + H+ (R00342, EC 1.1.1.37). Catalysed by malate dehydrogenase: mdh (N1037_04365).

Threonine biosynthesis, aspartate => homoserine => threonine (module M00018, partly present):
1) L-Aspartate <=> 4-Phospho-L-aspartate. Reaction R00480 (N1037_15630), as in step 1 of module M00527.
2) 4-Phospho-L-aspartate <=> L-Aspartate 4-semialdehyde. Reaction R02291 (N1037_02220), as in step 2 of module M00527.
3) L-Aspartate 4-semialdehyde <=> L-Homoserine. L-Homoserine + NAD+ <=> L-Aspartate 4-semialdehyde + NADH + H+ (R01773, EC 1.1.1.3). Catalysed by homoserine dehydrogenase: N1037_08040. Alternatively: L-Homoserine + NADP+ <=> L-Aspartate 4-semialdehyde + NADPH + H+ (R01775, EC 1.1.1.3). Catalysed by homoserine dehydrogenase: N1037_08040.
4) L-Homoserine <=> O-Phospho-L-homoserine. Reaction R01771. No gene is listed for this step.
5) O-Phospho-L-homoserine <=> L-Threonine. O-Phospho-L-homoserine + H2O <=> L-Threonine + Orthophosphate (R01466, EC 4.2.3.1). Catalysed by threonine synthase: thrC (N1037_06900).

Ornithine-ammonia cycle (module M00978, partly present):
1) Ammonia <=> L-Glutamine. ATP + L-Glutamate + Ammonia <=> ADP + Orthophosphate + L-Glutamine (R00253, EC 6.3.1.2). Catalysed by glutamine synthetase: N1037_04630, N1037_04835, N1037_06470, glnA (N1037_10925), N1037_14235, N1037_14245.
2) L-Glutamine <=> Carbamoyl phosphate. 2 ATP + L-Glutamine + HCO3- + H2O <=> 2 ADP + Orthophosphate + L-Glutamate + Carbamoyl phosphate (R00575, EC 6.3.5.5). Catalysed by carbamoyl-phosphate synthase large subunit: carB (N1037_16190); carbamoyl-phosphate synthase small subunit: carA (N1037_07075).
3) Carbamoyl phosphate <=> L-Citrulline. Carbamoyl phosphate + L-Ornithine <=> Orthophosphate + L-Citrulline (R01398, EC 2.1.3.3). Catalysed by ornithine carbamoyltransferase: argF (N1037_16025).
4) L-Citrulline <=> N-(L-Arginino)succinate. ATP + L-Citrulline + L-Aspartate <=> AMP + Diphosphate + N-(L-Arginino)succinate (R01954, EC 6.3.4.5). Catalysed by argininosuccinate synthase: N1037_00760.
5) N-(L-Arginino)succinate <=> L-Arginine. N-(L-Arginino)succinate <=> Fumarate + L-Arginine (R01086, EC 4.3.2.1). Catalysed by argininosuccinate lyase: argH (N1037_04260).
6) L-Arginine <=> CO2 + Ammonia. Reaction R13308. No gene is listed for this step.

Pantothenate biosynthesis, valine/L-aspartate => pantothenate (module M00119, partly present):
1) L-Valine <=> 3-Methyl-2-oxobutanoic acid. Reaction R01214 (N1037_00780, N1037_01245, N1037_04550), as in step 5 of module M00019.
2) 3-Methyl-2-oxobutanoic acid <=> 2-Dehydropantoate. 5,10-Methylenetetrahydrofolate + 3-Methyl-2-oxobutanoic acid + H2O <=> Tetrahydrofolate + 2-Dehydropantoate (R01226, EC 2.1.2.11). Catalysed by 3-methyl-2-oxobutanoate hydroxymethyltransferase: panB (N1037_01865).
3) 2-Dehydropantoate <=> (R)-Pantoate. (R)-Pantoate + NADP+ <=> 2-Dehydropantoate + NADPH + H+ (R02472, EC 1.1.1.169). Catalysed by 2-dehydropantoate 2-reductase: N1037_16015.
4) New starting compound: L-Aspartate <=> beta-Alanine. Reaction R00489. No gene is listed for this step.
5) (R)-Pantoate + beta-Alanine <=> Pantothenate. ATP + (R)-Pantoate + beta-Alanine <=> AMP + Diphosphate + Pantothenate (R02473, EC 6.3.2.1). Catalysed by pantoate--beta-alanine ligase: panC (N1037_01870).

Phenylalanine biosynthesis, chorismate => phenylpyruvate => phenylalanine (module M00024, partly present):
1) Chorismate <=> Prephenate (R01715, EC 5.4.99.5). Catalysed by chorismate mutase: N1037_02420.
2) Prephenate <=> Phenylpyruvate. Prephenate <=> Phenylpyruvate + H2O + CO2 (R01373, EC 4.2.1.51). Catalysed by prephenate dehydratase: N1037_03665.
3) Phenylpyruvate <=> L-Phenylalanine. L-Phenylalanine + 2-Oxoglutarate <=> Phenylpyruvate + L-Glutamate (R00694, EC 2.6.1.1, 2.6.1.9). Catalysed by aspartate aminotransferase: N1037_14375, N1037_22875; aspartate aminotransferase: N1037_16810, N1037_18670; histidinol-phosphate aminotransferase: N1037_15835, hisC.

Further reactions:
* 3-Oxo-OPC8-CoA <=> OPC6-CoA. OPC6-CoA + Acetyl-CoA <=> CoA + 3-Oxo-OPC8-CoA (R07891, EC 2.3.1.16). Catalysed by acetyl-CoA acyltransferase: N1037_04675.
* 3-Oxo-OPC6-CoA <=> OPC4-CoA. OPC4-CoA + Acetyl-CoA <=> CoA + 3-Oxo-OPC6-CoA (R07895, EC 2.3.1.16). Catalysed by acetyl-CoA acyltransferase: N1037_04675.
* 3-Oxo-OPC4-CoA <=> (+)-7-Isojasmonic acid CoA. (+)-7-Isojasmonic acid CoA + Acetyl-CoA <=> CoA + 3-Oxo-OPC4-CoA (R07899, EC 2.3.1.16). Catalysed by acetyl-CoA acyltransferase: N1037_04675.
* Acetyl-CoA <=> Acetoacetyl-CoA. 2 Acetyl-CoA <=> CoA + Acetoacetyl-CoA (R00238, EC 2.3.1.16, 2.3.1.9). Catalysed by acetyl-CoA C-acetyltransferase: N1037_00035, N1037_01585, N1037_04235, N1037_10135, N1037_19990, N1037_20390; acetyl-CoA acyltransferase: N1037_04675.
* (S)-3-Hydroxy-3-methylglutaryl-CoA <=> (R)-Mevalonate. (R)-Mevalonate + CoA + 2 NAD+ <=> (S)-3-Hydroxy-3-methylglutaryl-CoA + 2 NADH + 2 H+ (R02081, EC 1.1.1.88). Catalysed by hydroxymethylglutaryl-CoA reductase: N1037_02880.
* 5-Methylphenazine-1-carboxylate <=> Pyocyanine. 5-Methylphenazine-1-carboxylate + NADH + Oxygen <=> Pyocyanine + NAD+ + CO2 + H2O (R11346, EC 1.14.13.218). Catalysed by 5-methylphenazine-1-carboxylate 1-monooxygenase: N1037_01880.
* 2-Phosphoglycolate <=> Glycolate. 2-Phosphoglycolate + H2O <=> Glycolate + Orthophosphate (R01334, EC 3.1.3.18). Catalysed by phosphoglycolate phosphatase: N1037_09290, N1037_18210, N1037_22050.
* Glycolate + Oxygen <=> Glyoxylate + Hydrogen peroxide (R00475, EC 1.1.3.15). Catalysed by glycolate dehydrogenase FAD-linked subunit: N1037_18785; glycolate dehydrogenase FAD-binding subunit: N1037_18780; glycolate dehydrogenase iron-sulfur subunit: glcF (N1037_18775).
* Glyoxylate + L-Glutamate <=> 2-Oxoglutarate + Glycine. Glycine + 2-Oxoglutarate <=> Glyoxylate + L-Glutamate (R00372, EC 2.6.1.44). Catalysed by alanine-glyoxylate transaminase / serine-glyoxylate transaminase / serine-pyruvate transaminase: N1037_15845.
* Glycine <=> L-Serine. 5,10-Methylenetetrahydrofolate + Glycine + H2O <=> Tetrahydrofolate + L-Serine (R00945, EC 2.1.2.1). Catalysed by glycine hydroxymethyltransferase: N1037_03710, N1037_14790.
* L-Serine + Glyoxylate <=> Hydroxypyruvate + Glycine (R00588, EC 2.6.1.45). Catalysed by alanine-glyoxylate transaminase / serine-glyoxylate transaminase / serine-pyruvate transaminase: N1037_15845.
* Hydroxypyruvate <=> D-Glycerate. D-Glycerate + NAD+ <=> Hydroxypyruvate + NADH + H+ (R01388, EC 1.1.1.26). Catalysed by glyoxylate reductase: N1037_16615.
* Glycine <=> Ammonia. Glycine + Tetrahydrofolate + NAD+ <=> 5,10-Methylenetetrahydrofolate + Ammonia + CO2 + NADH + H+ (R01221, EC 1.4.1.27). Catalysed by glycine cleavage system P protein (glycine dehydrogenase): gcvP (N1037_01790), gcvP (N1037_06480); dihydrolipoyl dehydrogenase: lpdA (N1037_04325), lpdA (N1037_12845); glycine cleavage system T protein (aminomethyltransferase): gcvT (N1037_01780); glycine cleavage system H protein: gcvH (N1037_01785), gcvH (N1037_06475).
* Demethylmenaquinol <=> Menaquinol. Demethylmenaquinol + S-Adenosyl-L-methionine <=> Menaquinol + S-Adenosyl-L-homocysteine (R09736, EC 2.1.1.163). Catalysed by demethylmenaquinone methyltransferase / 2-methoxy-6-polyprenyl-1,4-benzoquinol methylase: ubiE (N1037_00025), N1037_14885.
* 4-Hydroxybenzoate + all-trans-Polyprenyl diphosphate <=> 4-Hydroxy-3-polyprenylbenzoate. all-trans-Polyprenyl diphosphate + 4-Hydroxybenzoate <=> 4-Hydroxy-3-polyprenylbenzoate + Diphosphate (R05000, EC 2.5.1.39). Catalysed by 4-hydroxybenzoate polyprenyltransferase: ubiA (N1037_03965).
* 2-Polyprenyl-6-methoxyphenol <=> 2-Methoxy-6-all-trans-polyprenyl-1,4-benzoquinol. 2-Polyprenyl-6-methoxyphenol + Oxygen <=> 2-Methoxy-6-all-trans-polyprenyl-1,4-benzoquinol + H2O (R12658, EC 1.14.13.-). Catalysed by 2-octaprenyl-6-methoxyphenol hydroxylase: N1037_01525, N1037_07050.
* 2-Methoxy-6-all-trans-polyprenyl-1,4-benzoquinol <=> 5-Methoxy-2-methyl-3-(all-trans-polyprenyl)benzene-1,4-diol. S-Adenosyl-L-methionine + 2-Methoxy-6-all-trans-polyprenyl-1,4-benzoquinol <=> S-Adenosyl-L-homocysteine + 5-Methoxy-2-methyl-3-(all-trans-polyprenyl)benzene-1,4-diol (R09737, EC 2.1.1.201). Catalysed by demethylmenaquinone methyltransferase / 2-methoxy-6-polyprenyl-1,4-benzoquinol methylase: ubiE, N1037_14885.
* D-Fructose 6-phosphate <=> D-Mannose 6-phosphate. D-Mannose 6-phosphate <=> D-Fructose 6-phosphate (R00772, EC 5.3.1.8). Catalysed by mannose-1-phosphate guanylyltransferase / mannose-6-phosphate isomerase: N1037_22330.
* D-Mannose 6-phosphate <=> D-Mannose 1-phosphate (R01818, EC 5.4.2.8). Catalysed by phosphomannomutase / phosphoglucomutase: N1037_16085.
* D-Mannose 1-phosphate <=> GDP-mannose. GTP + D-Mannose 1-phosphate <=> Diphosphate + GDP-mannose (R00885, EC 2.7.7.13). Catalysed by mannose-1-phosphate guanylyltransferase / mannose-6-phosphate isomerase: N1037_22330.
* Glycine <=> 5-Aminolevulinate. Succinyl-CoA + Glycine <=> 5-Aminolevulinate + CoA + CO2 (R00830, EC 2.3.1.37). Catalysed by 5-aminolevulinate synthase: hemA (N1037_15540).
* Anthranilate <=> Anthraniloyl-CoA. ATP + Anthranilate + CoA <=> AMP + Diphosphate + Anthraniloyl-CoA (R00982, EC 6.2.1.32). Catalysed by 2-aminobenzoate-CoA ligase: N1037_15595.
* Anthraniloyl-CoA <=> 2-Methylquinolin-4-ol. Anthraniloyl-CoA + 2 Malonyl-CoA <=> 2-Methylquinolin-4-ol + 3 CO2 + 3 CoA (R12049, EC 2.3.1.-). Catalysed by acyl carrier protein: N1037_12370, N1037_13050, N1037_14905.
* Indoleglycerol phosphate <=> Indole. Indoleglycerol phosphate <=> Indole + D-Glyceraldehyde 3-phosphate (R02340, EC 4.2.1.20). Catalysed by tryptophan synthase alpha chain: trpA; tryptophan synthase beta chain: trpB.
* L-Methionine <=> S-Adenosyl-L-methionine. Orthophosphate + Diphosphate + S-Adenosyl-L-methionine <=> ATP + L-Methionine + H2O (R00177, EC 2.5.1.6). Catalysed by S-adenosylmethionine synthetase: metK (N1037_17225).
* L-Tryptophan <=> Tryptamine. L-Tryptophan <=> Tryptamine + CO2 (R00685, EC 4.1.1.105, 4.1.1.28). Catalysed by aromatic-L-amino-acid/L-tryptophan decarboxylase: N1037_02260.
* L-Serine <=> O-Acetyl-L-serine. L-Serine + Acetyl-CoA <=> O-Acetyl-L-serine + CoA (R00586, EC 2.3.1.30). Catalysed by serine O-acetyltransferase: cysE (N1037_12940).
* L-Arogenate <=> L-Tyrosine. L-Arogenate + NAD+ <=> L-Tyrosine + CO2 + NADH + H+ (R00732, EC 1.3.1.43). Catalysed by cyclohexadieny/prephenate dehydrogenase: N1037_16525.
* L-Ornithine <=> D-Ornithine (R00672, EC 5.1.1.12). Catalysed by ornithine racemase: N1037_11915.
* L-Arogenate <=> L-Phenylalanine. L-Arogenate <=> L-Phenylalanine + H2O + CO2 (R00691, EC 4.2.1.51). Catalysed by prephenate dehydratase: N1037_03665.
* L-Glutamate + L-Cysteine => gamma-L-Glutamyl-L-cysteine. ATP + L-Glutamate + L-Cysteine <=> ADP + Orthophosphate + gamma-L-Glutamyl-L-cysteine (R00894, EC 6.3.2.2). Catalysed by glutamate---cysteine ligase: N1037_03985.
* trans,trans-Farnesyl diphosphate <=> di-trans,poly-cis-Undecaprenyl diphosphate. trans,trans-Farnesyl diphosphate + 8 Isopentenyl diphosphate <=> di-trans,poly-cis-Undecaprenyl diphosphate + 8 Diphosphate (R06447, EC 2.5.1.31). Catalysed by undecaprenyl diphosphate synthase: N1037_11075.
* trans,trans-Farnesyl diphosphate <=> all-trans-Octaprenyl diphosphate. trans,trans-Farnesyl diphosphate + 5 Isopentenyl diphosphate <=> all-trans-Octaprenyl diphosphate + 5 Diphosphate (R09248, EC 2.5.1.90). Catalysed by octaprenyl-diphosphate synthase: N1037_04195.
* Acyl-carrier protein + Malonyl-CoA <=> Malonyl-[acyl-carrier protein]. Malonyl-CoA + Acyl-carrier protein <=> CoA + Malonyl-[acyl-carrier protein] (R01626, EC 2.3.1.39). Catalysed by [acyl-carrier-protein] S-malonyltransferase: N1037_01355, fabD (N1037_13060).
* Acetyl-CoA <=> Malonyl-CoA. ATP + Acetyl-CoA + HCO3- <=> ADP + Orthophosphate + Malonyl-CoA (R00742, EC 6.4.1.2). Catalysed by acetyl-CoA carboxylase, biotin carboxylase subunit: accC (N1037_10415); acetyl-CoA carboxylase carboxyl transferase subunit alpha: N1037_03385; acetyl-CoA carboxylase carboxyl transferase subunit beta: accD (N1037_02100); acetyl-CoA carboxylase biotin carboxyl carrier protein: accB (N1037_10420); acetyl-CoA/propionyl-CoA/long-chain acyl-CoA carboxylase, biotin carboxylase, biotin carboxyl carrier protein: N1037_20135.
* Acetaldehyde <=> Acetate. Acetaldehyde + NAD+ + H2O <=> Acetate + NADH + H+ (R00710, EC 1.2.1.3). Catalysed by aldehyde dehydrogenase (NAD+): N1037_01830, N1037_19110, N1037_19500, N1037_19630, N1037_19965.
* Acetate <=> Acetyl-CoA. ATP + Acetate + CoA <=> AMP + Diphosphate + Acetyl-CoA (R00235, EC 6.2.1.1). Catalysed by acetyl-CoA synthetase: N1037_09320, acs (N1037_10630), N1037_18065, N1037_20190.
* Propanoyl-CoA + Acetyl-CoA <=> 2-Methylacetoacetyl-CoA. Propanoyl-CoA + Acetyl-CoA <=> CoA + 2-Methylacetoacetyl-CoA (R00927, EC 2.3.1.16). Catalysed by acetyl-CoA acyltransferase: N1037_04675.
* Acetaldehyde <=> Acetate. Acetaldehyde + NADP+ + H2O <=> Acetate + NADPH + H+ (R00711, EC 1.2.1.-). Catalysed by aldehyde dehydrogenase: N1037_06195.
